One subsystem of AGORA2 Escherichia coli F11, a genome-scale metabolic model of Escherichia coli F11, version 2.01: 133 reactions and 11 genes.

1. 10-methyl-trans-undec-2-enoyl-ACPNAD+ oxidoreductase (A-specific), EC 1.3.1.9
   10-methyl-trans-undec-2-enoyl-ACP + proton + Nicotinamide adenine dinucleotide - reduced → 10-methyl-undecanoyl-ACP + Nicotinamide adenine dinucleotide  (cytosol)
   Genes: ECF11_RS05870
   MetaNetX MNXR27722

2. 10-methyl-undecanoyl-ACPmalonyl-[acyl-carrier-protein] C-acyltransferase (decarboxylating), EC 2.3.1.41
   10-methyl-undecanoyl-ACP + proton + Malonyl-[acyl-carrier protein] → 12-methyl-3-oxo-tridecanoyl-ACP + acyl carrier protein + Carbon dioxide  (cytosol)
   Genes: ECF11_RS25255 and unknown gene
   MetaNetX MNXR47572

3. 12-methyl-3-oxo-tridecanoyl-ACPNADP+ oxidoreductase, EC 1.1.1.100
   12-methyl-3-oxo-tridecanoyl-ACP + proton + Nicotinamide adenine dinucleotide phosphate - reduced ⇌ 12-methyl-3-hydroxy-tridecanoyl-ACP + Nicotinamide adenine dinucleotide phosphate  (cytosol)
   Genes: ECF11_RS04885
   MetaNetX MNXR27700

4. Fatty-acyl-ACP synthase (n-C14:0ACP), reversed
   acyl carrier protein + Carbon dioxide + Water + Myristoyl-ACP (n-C14:0ACP) + 2 Nicotinamide adenine dinucleotide phosphate → Dodecanoyl-ACP (n-C12:0ACP) + 3 proton + Malonyl-[acyl-carrier protein] + 2 Nicotinamide adenine dinucleotide phosphate - reduced  (cytosol)
   MetaNetX MNXR55397

5. 3-oxoacyl-[acyl-carrier-protein] synthase (n-C14:0), EC 2.3.1.41
   Dodecanoyl-ACP (n-C12:0ACP) + proton + Malonyl-[acyl-carrier protein] → 3-Oxotetradecanoyl-[acyl-carrier protein] + acyl carrier protein + Carbon dioxide  (cytosol)
   Genes: (ECF11_RS25255 and unknown gene) or ECF11_RS01985
   MetaNetX MNXR81382

6. 3-oxoacyl-[acyl-carrier-protein] reductase (n-C14:0), EC 1.1.1.100
   3-Oxotetradecanoyl-[acyl-carrier protein] + proton + Nicotinamide adenine dinucleotide phosphate - reduced ⇌ (R)-3-Hydroxytetradecanoyl-[acyl-carrier protein] + Nicotinamide adenine dinucleotide phosphate  (cytosol)
   Genes: ECF11_RS04885
   MetaNetX MNXR68185

7. 3-hydroxyacyl-[acyl-carrier-protein] dehydratase (n-C14:0), EC 4.2.1.59
   (R)-3-Hydroxytetradecanoyl-[acyl-carrier protein] → Water + trans-Tetradec-2-enoyl-[acyl-carrier protein]  (cytosol)
   MetaNetX MNXR68170

8. enoyl-[acyl-carrier-protein] reductase (NADH) (n-C14:0), EC 1.3.1.9
   proton + Nicotinamide adenine dinucleotide - reduced + trans-Tetradec-2-enoyl-[acyl-carrier protein] → Myristoyl-ACP (n-C14:0ACP) + Nicotinamide adenine dinucleotide  (cytosol)
   Genes: ECF11_RS05870
   MetaNetX MNXR68773

9. 3-oxoacyl-[acyl-carrier-protein] synthase (n-C16:0), EC 2.3.1.41
   proton + Malonyl-[acyl-carrier protein] + Myristoyl-ACP (n-C14:0ACP) → 3-Oxohexadecanoyl-[acyl-carrier protein] + acyl carrier protein + Carbon dioxide  (cytosol)
   Genes: (unknown gene and ECF11_RS25255) or ECF11_RS01985
   MetaNetX MNXR81383

10. 3-oxoacyl-[acyl-carrier-protein] reductase (n-C16:0), EC 1.1.1.100
   3-Oxohexadecanoyl-[acyl-carrier protein] + proton + Nicotinamide adenine dinucleotide phosphate - reduced ⇌ R-3-hydroxypalmitoyl-[acyl-carrier protein] + Nicotinamide adenine dinucleotide phosphate  (cytosol)
   Genes: ECF11_RS04885
   MetaNetX MNXR68186

11. 3-hydroxyacyl-[acyl-carrier-protein] dehydratase (n-C16:0), EC 4.2.1.59
   R-3-hydroxypalmitoyl-[acyl-carrier protein] → Water + trans-Hexadec-2-enoyl-[acyl-carrier protein]  (cytosol)
   MetaNetX MNXR68172

12. enoyl-[acyl-carrier-protein] reductase (NADH) (n-C16:0), EC 1.3.1.9
   proton + Nicotinamide adenine dinucleotide - reduced + trans-Hexadec-2-enoyl-[acyl-carrier protein] → Nicotinamide adenine dinucleotide + Palmitoyl-ACP (n-C16:0ACP)  (cytosol)
   Genes: ECF11_RS05870
   MetaNetX MNXR74372

13. 3-oxoacyl-[acyl-carrier-protein] synthase (n-C18:0), EC 2.3.1.41
   proton + Malonyl-[acyl-carrier protein] + Palmitoyl-ACP (n-C16:0ACP) → 3-Oxooctadecanoyl-[acyl-carrier protein] + acyl carrier protein + Carbon dioxide  (cytosol)
   Genes: ECF11_RS25255 and unknown gene
   MetaNetX MNXR79893

14. 3-oxoacyl-[acyl-carrier-protein] reductase (n-C18:0), EC 1.1.1.100
   3-Oxooctadecanoyl-[acyl-carrier protein] + proton + Nicotinamide adenine dinucleotide phosphate - reduced ⇌ (R)-3-Hydroxyoctadecanoyl-[acyl-carrier protein] + Nicotinamide adenine dinucleotide phosphate  (cytosol)
   Genes: ECF11_RS04885
   MetaNetX MNXR27735

15. 3-hydroxyacyl-[acyl-carrier-protein] dehydratase (n-C18:0), EC 4.2.1.59
   (R)-3-Hydroxyoctadecanoyl-[acyl-carrier protein] → Water + trans-octadec-2-enoyl-[acyl-carrier protein]  (cytosol)
   MetaNetX MNXR27736

16. enoyl-[acyl-carrier-protein] reductase (NADH) (n-C18:0), EC 1.3.1.9
   proton + Nicotinamide adenine dinucleotide - reduced + trans-octadec-2-enoyl-[acyl-carrier protein] → Nicotinamide adenine dinucleotide + Octadecanoyl-ACP (n-C18:0ACP)  (cytosol)
   Genes: ECF11_RS05870
   MetaNetX MNXR27738

17. 3-oxoacyl-[acyl-carrier-protein] synthase (n-C10:0), EC 2.3.1.41
   proton + Malonyl-[acyl-carrier protein] + Octanoyl-ACP (n-C8:0ACP) → 3-Oxodecanoyl-[acyl-carrier protein] + acyl carrier protein + Carbon dioxide  (cytosol)
   Genes: (ECF11_RS25255 and unknown gene) or ECF11_RS01985
   MetaNetX MNXR81380

18. 3-oxoacyl-[acyl-carrier-protein] reductase (n-C10:0), EC 1.1.1.100
   3-Oxodecanoyl-[acyl-carrier protein] + proton + Nicotinamide adenine dinucleotide phosphate - reduced ⇌ (R)-3-Hydroxydecanoyl-[acyl-carrier protein] + Nicotinamide adenine dinucleotide phosphate  (cytosol)
   Genes: ECF11_RS04885
   MetaNetX MNXR68183

19. 3-hydroxyacyl-[acyl-carrier-protein] dehydratase (n-C10:0), EC 4.2.1.59
   (R)-3-Hydroxydecanoyl-[acyl-carrier protein] → Water + trans-Dec-2-enoyl-[acyl-carrier protein]  (cytosol)
   MetaNetX MNXR68167

20. enoyl-[acyl-carrier-protein] reductase (NADH) (n-C10:0), EC 1.3.1.9
   proton + Nicotinamide adenine dinucleotide - reduced + trans-Dec-2-enoyl-[acyl-carrier protein] → Decanoyl-ACP (n-C10:0ACP) + Nicotinamide adenine dinucleotide  (cytosol)
   Genes: ECF11_RS05870
   MetaNetX MNXR68768

21. 3-oxoacyl-[acyl-carrier-protein] synthase (n-C12:0), EC 2.3.1.41
   Decanoyl-ACP (n-C10:0ACP) + proton + Malonyl-[acyl-carrier protein] → 3-Oxododecanoyl-[acyl-carrier protein] + acyl carrier protein + Carbon dioxide  (cytosol)
   Genes: (ECF11_RS25255 and unknown gene) or ECF11_RS01985
   MetaNetX MNXR81381

22. 3-oxoacyl-[acyl-carrier-protein] reductase (n-C12:0), EC 1.1.1.100
   3-Oxododecanoyl-[acyl-carrier protein] + proton + Nicotinamide adenine dinucleotide phosphate - reduced ⇌ (R)-3-Hydroxydodecanoyl-[acyl-carrier protein] + Nicotinamide adenine dinucleotide phosphate  (cytosol)
   Genes: ECF11_RS04885
   MetaNetX MNXR68184

23. 3-hydroxyacyl-[acyl-carrier-protein] dehydratase (n-C12:0), EC 4.2.1.59
   (R)-3-Hydroxydodecanoyl-[acyl-carrier protein] → Water + trans-Dodec-2-enoyl-[acyl-carrier protein]  (cytosol)
   MetaNetX MNXR68168

24. enoyl-[acyl-carrier-protein] reductase (NADH) (n-C12:0), EC 1.3.1.9
   proton + Nicotinamide adenine dinucleotide - reduced + trans-Dodec-2-enoyl-[acyl-carrier protein] → Dodecanoyl-ACP (n-C12:0ACP) + Nicotinamide adenine dinucleotide  (cytosol)
   Genes: ECF11_RS05870
   MetaNetX MNXR68770

25. 10-methyl-dodecanoyl-ACPmalonyl-[acyl-carrier-protein] C-acyltransferase (decarboxylating), EC 2.3.1.41
   10-methyl-dodecanoyl-ACP + proton + Malonyl-[acyl-carrier protein] → 12-methyl-3-oxo-tetra-decanoyl-ACP + acyl carrier protein + Carbon dioxide  (cytosol)
   Genes: ECF11_RS25255 and unknown gene
   MetaNetX MNXR47558

26. 12-methyl-3-oxo-tetra-decanoyl-ACPNADP+ oxidoreductase, EC 1.1.1.100
   12-methyl-3-oxo-tetra-decanoyl-ACP + proton + Nicotinamide adenine dinucleotide phosphate - reduced ⇌ 12-methyl-3-hydroxy-tetra-decanoyl-ACP + Nicotinamide adenine dinucleotide phosphate  (cytosol)
   Genes: ECF11_RS04885
   MetaNetX MNXR27650

27. 12-methyl-3-hydroxy-tetra-decanoyl-ACP hydro-lyase, EC 4.2.1.59
   12-methyl-3-hydroxy-tetra-decanoyl-ACP → 12-methyl-trans-tetra-dec-2-enoyl-ACP + Water  (cytosol)
   MetaNetX MNXR27651

28. 12-methyl-trans-tetra-dec-2-enoyl-ACPNAD+ oxidoreductase (A-specific), EC 1.3.1.9
   12-methyl-trans-tetra-dec-2-enoyl-ACP + proton + Nicotinamide adenine dinucleotide - reduced → 12-methyl-tetra-decanoyl-ACP + Nicotinamide adenine dinucleotide  (cytosol)
   Genes: ECF11_RS05870
   MetaNetX MNXR27711

29. 12-methyl-tetra-decanoyl-ACPmalonyl-[acyl-carrier-protein] C-acyltransferase (decarboxylating), EC 2.3.1.41
   12-methyl-tetra-decanoyl-ACP + proton + Malonyl-[acyl-carrier protein] → 14-methyl-3-oxo-hexa-decanoyl-ACP + acyl carrier protein + Carbon dioxide  (cytosol)
   Genes: ECF11_RS25255 and unknown gene
   MetaNetX MNXR47559

30. 14-methyl-3-oxo-hexa-decanoyl-ACPNADP+ oxidoreductase, EC 1.1.1.100
   14-methyl-3-oxo-hexa-decanoyl-ACP + proton + Nicotinamide adenine dinucleotide phosphate - reduced ⇌ 14-methyl-3-hydroxy-hexa-decanoyl-ACP + Nicotinamide adenine dinucleotide phosphate  (cytosol)
   Genes: ECF11_RS04885
   MetaNetX MNXR27654

31. 14-methyl-3-hydroxy-hexa-decanoyl-ACP hydro-lyase, EC 4.2.1.59
   14-methyl-3-hydroxy-hexa-decanoyl-ACP → 14-methyl-trans-hexa-dec-2-enoyl-ACP + Water  (cytosol)
   MetaNetX MNXR27655

32. 14-methyl-trans-hexa-dec-2-enoyl-ACPNAD+ oxidoreductase (A-specific), EC 1.3.1.9
   14-methyl-trans-hexa-dec-2-enoyl-ACP + proton + Nicotinamide adenine dinucleotide - reduced → 14-methyl-hexa-decanoyl-ACP + Nicotinamide adenine dinucleotide  (cytosol)
   Genes: ECF11_RS05870
   MetaNetX MNXR27712

33. 11-methyl-dodecanoyl-ACPmalonyl-[acyl-carrier-protein] C-acyltransferase (decarboxylating), EC 2.3.1.41
   11-methyl-dodecanoyl-ACP + proton + Malonyl-[acyl-carrier protein] → 13-methyl-3-oxo-tetra-decanoyl-ACP + acyl carrier protein + Carbon dioxide  (cytosol)
   Genes: ECF11_RS25255 and unknown gene
   MetaNetX MNXR47565

34. 13-methyl-3-oxo-tetra-decanoyl-ACPNADP+ oxidoreductase, EC 1.1.1.100
   13-methyl-3-oxo-tetra-decanoyl-ACP + proton + Nicotinamide adenine dinucleotide phosphate - reduced ⇌ 13-methyl-3-hydroxy-tetra-decanoyl-ACP + Nicotinamide adenine dinucleotide phosphate  (cytosol)
   Genes: ECF11_RS04885
   MetaNetX MNXR27675

35. 13-methyl-3-hydroxy-tetra-decanoyl-ACP hydro-lyase, EC 4.2.1.59
   13-methyl-3-hydroxy-tetra-decanoyl-ACP → 13-methyl-trans-tetra-dec-2-enoyl-ACP + Water  (cytosol)
   MetaNetX MNXR27676

36. 13-methyl-trans-tetra-dec-2-enoyl-ACPNAD+ oxidoreductase (A-specific), EC 1.3.1.9
   13-methyl-trans-tetra-dec-2-enoyl-ACP + proton + Nicotinamide adenine dinucleotide - reduced → 13-methyl-tetra-decanoyl-ACP + Nicotinamide adenine dinucleotide  (cytosol)
   Genes: ECF11_RS05870
   MetaNetX MNXR27717

37. 13-methyl-tetra-decanoyl-ACPmalonyl-[acyl-carrier-protein] C-acyltransferase (decarboxylating), EC 2.3.1.41
   13-methyl-tetra-decanoyl-ACP + proton + Malonyl-[acyl-carrier protein] → 15-methyl-3-oxo-hexa-decanoyl-ACP + acyl carrier protein + Carbon dioxide  (cytosol)
   Genes: ECF11_RS25255 and unknown gene
   MetaNetX MNXR47566

38. 15-methyl-3-oxo-hexa-decanoyl-ACPNADP+ oxidoreductase, EC 1.1.1.100
   15-methyl-3-oxo-hexa-decanoyl-ACP + proton + Nicotinamide adenine dinucleotide phosphate - reduced ⇌ 15-methyl-3-hydroxy-hexa-decanoyl-ACP + Nicotinamide adenine dinucleotide phosphate  (cytosol)
   Genes: ECF11_RS04885
   MetaNetX MNXR27679

39. 15-methyl-3-hydroxy-hexa-decanoyl-ACP hydro-lyase, EC 4.2.1.59
   15-methyl-3-hydroxy-hexa-decanoyl-ACP → 15-methyl-trans-hexa-dec-2-enoyl-ACP + Water  (cytosol)
   MetaNetX MNXR27680

40. 15-methyl-trans-hexa-dec-2-enoyl-ACPNAD+ oxidoreductase (A-specific), EC 1.3.1.9
   15-methyl-trans-hexa-dec-2-enoyl-ACP + proton + Nicotinamide adenine dinucleotide - reduced → 15-methyl-hexa-decanoyl-ACP + Nicotinamide adenine dinucleotide  (cytosol)
   Genes: ECF11_RS05870
   MetaNetX MNXR27718

41. 12-methyl-tridecanoyl-ACPmalonyl-[acyl-carrier-protein] C-acyltransferase (decarboxylating), EC 2.3.1.41
   12-methyl-tridecanoyl-ACP + proton + Malonyl-[acyl-carrier protein] → 14-methyl-3-oxo-pentadecanoyl-ACP + acyl carrier protein + Carbon dioxide  (cytosol)
   Genes: unknown gene and ECF11_RS25255
   MetaNetX MNXR47573

42. 14-methyl-3-oxo-pentadecanoyl-ACPNADP+ oxidoreductase, EC 1.1.1.100
   14-methyl-3-oxo-pentadecanoyl-ACP + proton + Nicotinamide adenine dinucleotide phosphate - reduced ⇌ 14-methyl-3-hydroxy-pentadecanoyl-ACP + Nicotinamide adenine dinucleotide phosphate  (cytosol)
   Genes: ECF11_RS04885
   MetaNetX MNXR27704

43. 2-methylpropionyl-ACPmalonyl-[acyl-carrier-protein] C-acyltransferase (decarboxylating), EC 2.3.1.41
   2-methylpropionyl-ACP,isobutyryl-ACP + proton + Malonyl-[acyl-carrier protein] → 4-methyl-3-oxo-pentanoyl-ACP + acyl carrier protein + Carbon dioxide  (cytosol)
   Genes: ECF11_RS25255 and unknown gene
   MetaNetX MNXR47568

44. 4-methyl-3-oxo-pentanoyl-ACPNADP+ oxidoreductase, EC 1.1.1.100
   4-methyl-3-oxo-pentanoyl-ACP + proton + Nicotinamide adenine dinucleotide phosphate - reduced ⇌ 4-methyl-3-hydroxy-pentanoyl-ACP + Nicotinamide adenine dinucleotide phosphate  (cytosol)
   Genes: ECF11_RS04885
   MetaNetX MNXR27684

45. 3-methylbutanoyl-ACPmalonyl-[acyl-carrier-protein] C-acyltransferase (decarboxylating), EC 2.3.1.41
   3-methylbutanoyl-ACP,isovaleryl-ACP + proton + Malonyl-[acyl-carrier protein] → 5-methyl-3-oxo-hexanoyl-ACP + acyl carrier protein + Carbon dioxide  (cytosol)
   Genes: unknown gene and ECF11_RS25255
   MetaNetX MNXR47561

46. 5-methyl-3-oxo-hexanoyl-ACPNADP+ oxidoreductase, EC 1.1.1.100
   5-methyl-3-oxo-hexanoyl-ACP + proton + Nicotinamide adenine dinucleotide phosphate - reduced ⇌ 5-methyl-3-hydroxy-hexanoyl-ACP + Nicotinamide adenine dinucleotide phosphate  (cytosol)
   Genes: ECF11_RS04885
   MetaNetX MNXR27659

47. 5-methyl-3-hydroxy-hexanoyl-ACP hydro-lyase, EC 4.2.1.59
   5-methyl-3-hydroxy-hexanoyl-ACP → 5-methyl-trans-hex-2-enoyl-ACP + Water  (cytosol)
   MetaNetX MNXR27660

48. 5-methyl-trans-hex-2-enoyl-ACPNAD+ oxidoreductase (A-specific), EC 1.3.1.9
   5-methyl-trans-hex-2-enoyl-ACP + proton + Nicotinamide adenine dinucleotide - reduced → 5-methyl-hexanoyl-ACP + Nicotinamide adenine dinucleotide  (cytosol)
   Genes: ECF11_RS05870
   MetaNetX MNXR27713

49. 5-methyl-hexanoyl-ACPmalonyl-[acyl-carrier-protein] C-acyltransferase (decarboxylating), EC 2.3.1.41
   5-methyl-hexanoyl-ACP + proton + Malonyl-[acyl-carrier protein] → 7-methyl-3-oxo-octanoyl-ACP + acyl carrier protein + Carbon dioxide  (cytosol)
   Genes: ECF11_RS25255 and unknown gene
   MetaNetX MNXR47562

50. 7-methyl-3-oxo-octanoyl-ACPNADP+ oxidoreductase, EC 1.1.1.100
   7-methyl-3-oxo-octanoyl-ACP + proton + Nicotinamide adenine dinucleotide phosphate - reduced ⇌ 7-methyl-3-hydroxy-octanoyl-ACP + Nicotinamide adenine dinucleotide phosphate  (cytosol)
   Genes: ECF11_RS04885
   MetaNetX MNXR27663

51. 7-methyl-3-hydroxy-octanoyl-ACP hydro-lyase, EC 4.2.1.59
   7-methyl-3-hydroxy-octanoyl-ACP → 7-methyl-trans-oct-2-enoyl-ACP + Water  (cytosol)
   MetaNetX MNXR27664

52. 7-methyl-trans-oct-2-enoyl-ACPNAD+ oxidoreductase (A-specific), EC 1.3.1.9
   7-methyl-trans-oct-2-enoyl-ACP + proton + Nicotinamide adenine dinucleotide - reduced → 7-methyl-octanoyl-ACP + Nicotinamide adenine dinucleotide  (cytosol)
   Genes: ECF11_RS05870
   MetaNetX MNXR27714

53. 7-methyl-octanoyl-ACPmalonyl-[acyl-carrier-protein] C-acyltransferase (decarboxylating), EC 2.3.1.41
   7-methyl-octanoyl-ACP + proton + Malonyl-[acyl-carrier protein] → 9-methyl-3-oxo-decanoyl-ACP + acyl carrier protein + Carbon dioxide  (cytosol)
   Genes: unknown gene and ECF11_RS25255
   MetaNetX MNXR47563

54. 9-methyl-3-oxo-decanoyl-ACPNADP+ oxidoreductase, EC 1.1.1.100
   9-methyl-3-oxo-decanoyl-ACP + proton + Nicotinamide adenine dinucleotide phosphate - reduced ⇌ 9-methyl-3-hydroxy-decanoyl-ACP + Nicotinamide adenine dinucleotide phosphate  (cytosol)
   Genes: ECF11_RS04885
   MetaNetX MNXR27667

55. 9-methyl-3-hydroxy-decanoyl-ACP hydro-lyase, EC 4.2.1.59
   9-methyl-3-hydroxy-decanoyl-ACP → 9-methyl-trans-dec-2-enoyl-ACP + Water  (cytosol)
   MetaNetX MNXR27668

56. 9-methyl-trans-dec-2-enoyl-ACPNAD+ oxidoreductase (A-specific), EC 1.3.1.9
   9-methyl-trans-dec-2-enoyl-ACP + proton + Nicotinamide adenine dinucleotide - reduced → 9-methyl-decanoyl-ACP + Nicotinamide adenine dinucleotide  (cytosol)
   Genes: ECF11_RS05870
   MetaNetX MNXR27715

57. 9-methyl-decanoyl-ACPmalonyl-[acyl-carrier-protein] C-acyltransferase (decarboxylating), EC 2.3.1.41
   9-methyl-decanoyl-ACP + proton + Malonyl-[acyl-carrier protein] → 11-methyl-3-oxo-dodecanoyl-ACP + acyl carrier protein + Carbon dioxide  (cytosol)
   Genes: ECF11_RS25255 and unknown gene
   MetaNetX MNXR47564

58. 11-methyl-3-oxo-dodecanoyl-ACPNADP+ oxidoreductase, EC 1.1.1.100
   11-methyl-3-oxo-dodecanoyl-ACP + proton + Nicotinamide adenine dinucleotide phosphate - reduced ⇌ 11-methyl-3-hydroxy-dodecanoyl-ACP + Nicotinamide adenine dinucleotide phosphate  (cytosol)
   Genes: ECF11_RS04885
   MetaNetX MNXR27671

59. 11-methyl-3-hydroxy-dodecanoyl-ACP hydro-lyase, EC 4.2.1.59
   11-methyl-3-hydroxy-dodecanoyl-ACP → 11-methyl-trans-dodec-2-enoyl-ACP + Water  (cytosol)
   MetaNetX MNXR27672

60. 11-methyl-trans-dodec-2-enoyl-ACPNAD+ oxidoreductase (A-specific), EC 1.3.1.9
   11-methyl-trans-dodec-2-enoyl-ACP + proton + Nicotinamide adenine dinucleotide - reduced → 11-methyl-dodecanoyl-ACP + Nicotinamide adenine dinucleotide  (cytosol)
   Genes: ECF11_RS05870
   MetaNetX MNXR27716

61. 4-methyl-3-oxo-hexanoyl-ACPmalonyl-[acyl-carrier-protein] C-acyltransferase (decarboxylating), EC 2.3.1.41
   2-methylbutanoyl-ACP,2-methylbutyryl-ACP + proton + Malonyl-[acyl-carrier protein] → 4-methyl-3-oxo-hexanoyl-ACP + acyl carrier protein + Carbon dioxide  (cytosol)
   Genes: unknown gene and ECF11_RS25255
   MetaNetX MNXR47554

62. 4-methyl-3-oxo-hexanoyl-ACPNADP+ oxidoreductase, EC 1.1.1.100
   4-methyl-3-oxo-hexanoyl-ACP + proton + Nicotinamide adenine dinucleotide phosphate - reduced ⇌ 4-methyl-3-hydroxy-hexanoyl-ACP + Nicotinamide adenine dinucleotide phosphate  (cytosol)
   Genes: ECF11_RS04885
   MetaNetX MNXR27634

63. 4-methyl-3-hydroxy-hexanoyl-ACP hydro-lyase, EC 4.2.1.59
   4-methyl-3-hydroxy-hexanoyl-ACP → 4-methyl-trans-hex-2-enoyl-ACP + Water  (cytosol)
   MetaNetX MNXR27635

64. 4-methyl-trans-hex-2-enoyl-ACPNAD+ oxidoreductase (A-specific), EC 1.3.1.9
   4-methyl-trans-hex-2-enoyl-ACP + proton + Nicotinamide adenine dinucleotide - reduced → 4-methyl-hexanoyl-ACP + Nicotinamide adenine dinucleotide  (cytosol)
   Genes: ECF11_RS05870
   MetaNetX MNXR27707

65. 4-methyl-hexanoyl-ACPmalonyl-[acyl-carrier-protein] C-acyltransferase (decarboxylating), EC 2.3.1.41
   4-methyl-hexanoyl-ACP + proton + Malonyl-[acyl-carrier protein] → 6-methyl-3-oxo-octanoyl-ACP + acyl carrier protein + Carbon dioxide  (cytosol)
   Genes: unknown gene and ECF11_RS25255
   MetaNetX MNXR47555

66. 6-methyl-3-oxo-octanoyl-ACPNADP+ oxidoreductase, EC 1.1.1.100
   6-methyl-3-oxo-octanoyl-ACP + proton + Nicotinamide adenine dinucleotide phosphate - reduced ⇌ 6-methyl-3-hydroxy-octanoyl-ACP + Nicotinamide adenine dinucleotide phosphate  (cytosol)
   Genes: ECF11_RS04885
   MetaNetX MNXR27638

67. 6-methyl-3-hydroxy-octanoyl-ACP hydro-lyase, EC 4.2.1.59
   6-methyl-3-hydroxy-octanoyl-ACP → 6-methyl-trans-oct-2-enoyl-ACP + Water  (cytosol)
   MetaNetX MNXR27639

68. 6-methyl-trans-oct-2-enoyl-ACPNAD+ oxidoreductase (A-specific), EC 1.3.1.9
   6-methyl-trans-oct-2-enoyl-ACP + proton + Nicotinamide adenine dinucleotide - reduced → 6-methyl-octanoyl-ACP + Nicotinamide adenine dinucleotide  (cytosol)
   Genes: ECF11_RS05870
   MetaNetX MNXR27708

69. 6-methyl-octanoyl-ACPmalonyl-[acyl-carrier-protein] C-acyltransferase (decarboxylating), EC 2.3.1.41
   6-methyl-octanoyl-ACP + proton + Malonyl-[acyl-carrier protein] → 8-methyl-3-oxo-decanoyl-ACP + acyl carrier protein + Carbon dioxide  (cytosol)
   Genes: unknown gene and ECF11_RS25255
   MetaNetX MNXR47556

70. 8-methyl-3-oxo-decanoyl-ACPNADP+ oxidoreductase, EC 1.1.1.100
   8-methyl-3-oxo-decanoyl-ACP + proton + Nicotinamide adenine dinucleotide phosphate - reduced ⇌ 8-methyl-3-hydroxy-decanoyl-ACP + Nicotinamide adenine dinucleotide phosphate  (cytosol)
   Genes: ECF11_RS04885
   MetaNetX MNXR27642

71. 8-methyl-3-hydroxy-decanoyl-ACP hydro-lyase, EC 4.2.1.59
   8-methyl-3-hydroxy-decanoyl-ACP → 8-methyl-trans-dec-2-enoyl-ACP + Water  (cytosol)
   MetaNetX MNXR27643

72. 8-methyl-trans-dec-2-enoyl-ACPNAD+ oxidoreductase (A-specific), EC 1.3.1.9
   8-methyl-trans-dec-2-enoyl-ACP + proton + Nicotinamide adenine dinucleotide - reduced → 8-methyl-decanoyl-ACP + Nicotinamide adenine dinucleotide  (cytosol)
   Genes: ECF11_RS05870
   MetaNetX MNXR27709

73. 8-methyl-decanoyl-ACPmalonyl-[acyl-carrier-protein] C-acyltransferase (decarboxylating), EC 2.3.1.41
   8-methyl-decanoyl-ACP + proton + Malonyl-[acyl-carrier protein] → 10-methyl-3-oxo-dodecanoyl-ACP + acyl carrier protein + Carbon dioxide  (cytosol)
   Genes: ECF11_RS25255 and unknown gene
   MetaNetX MNXR47557

74. 10-methyl-3-oxo-dodecanoyl-ACPNADP+ oxidoreductase, EC 1.1.1.100
   10-methyl-3-oxo-dodecanoyl-ACP + proton + Nicotinamide adenine dinucleotide phosphate - reduced ⇌ 10-methyl-3-hydroxy-dodecanoyl-ACP + Nicotinamide adenine dinucleotide phosphate  (cytosol)
   Genes: ECF11_RS04885
   MetaNetX MNXR27646

75. 10-methyl-3-hydroxy-dodecanoyl-ACP hydro-lyase, EC 4.2.1.59
   10-methyl-3-hydroxy-dodecanoyl-ACP → 10-methyl-trans-dodec-2-enoyl-ACP + Water  (cytosol)
   MetaNetX MNXR27647

76. 10-methyl-trans-dodec-2-enoyl-ACPNAD+ oxidoreductase (A-specific), EC 1.3.1.9
   10-methyl-trans-dodec-2-enoyl-ACP + proton + Nicotinamide adenine dinucleotide - reduced → 10-methyl-dodecanoyl-ACP + Nicotinamide adenine dinucleotide  (cytosol)
   Genes: ECF11_RS05870
   MetaNetX MNXR27710

77. 4-methyl-pentanoyl-ACPmalonyl-[acyl-carrier-protein] C-acyltransferase (decarboxylating), EC 2.3.1.41
   4-methyl-pentanoyl-ACP + proton + Malonyl-[acyl-carrier protein] → 6-methyl-3-oxo-heptanoyl-ACP + acyl carrier protein + Carbon dioxide  (cytosol)
   Genes: ECF11_RS25255 and unknown gene
   MetaNetX MNXR47569

78. 6-methyl-3-oxo-heptanoyl-ACPNADP+ oxidoreductase, EC 1.1.1.100
   6-methyl-3-oxo-heptanoyl-ACP + proton + Nicotinamide adenine dinucleotide phosphate - reduced ⇌ 6-methyl-3-hydroxy-heptanoyl-ACP + Nicotinamide adenine dinucleotide phosphate  (cytosol)
   Genes: ECF11_RS04885
   MetaNetX MNXR27688

79. 3-oxoacyl-[acyl-carrier-protein] synthase (n-C6:0), EC 2.3.1.41
   Butyryl-ACP (n-C4:0ACP) + proton + Malonyl-[acyl-carrier protein] → 3-Oxohexanoyl-[acyl-carrier protein] + acyl carrier protein + Carbon dioxide  (cytosol)
   Genes: (ECF11_RS25255 and unknown gene) or ECF11_RS01985
   MetaNetX MNXR81385

80. 3-oxoacyl-[acyl-carrier-protein] reductase (n-C6:0), EC 1.1.1.100
   3-Oxohexanoyl-[acyl-carrier protein] + proton + Nicotinamide adenine dinucleotide phosphate - reduced ⇌ (R)-3-Hydroxyhexanoyl-[acyl-carrier protein] + Nicotinamide adenine dinucleotide phosphate  (cytosol)
   Genes: ECF11_RS04885
   MetaNetX MNXR68190

81. 3-hydroxyacyl-[acyl-carrier-protein] dehydratase (n-C6:0), EC 4.2.1.59
   (R)-3-Hydroxyhexanoyl-[acyl-carrier protein] → Water + trans-Hex-2-enoyl-[acyl-carrier protein]  (cytosol)
   MetaNetX MNXR68177

82. enoyl-[acyl-carrier-protein] reductase (NADH) (n-C6:0), EC 1.3.1.9
   proton + Nicotinamide adenine dinucleotide - reduced + trans-Hex-2-enoyl-[acyl-carrier protein] → Hexanoyl-ACP (n-C6:0ACP) + Nicotinamide adenine dinucleotide  (cytosol)
   Genes: ECF11_RS05870
   MetaNetX MNXR68780

83. 3-oxoacyl-[acyl-carrier-protein] synthase (n-C8:0), EC 2.3.1.41
   proton + Hexanoyl-ACP (n-C6:0ACP) + Malonyl-[acyl-carrier protein] → 3-Oxooctanoyl-[acyl-carrier protein] + acyl carrier protein + Carbon dioxide  (cytosol)
   Genes: (ECF11_RS25255 and unknown gene) or ECF11_RS01985
   MetaNetX MNXR81386

84. 3-oxoacyl-[acyl-carrier-protein] reductase (n-C8:0), EC 1.1.1.100
   3-Oxooctanoyl-[acyl-carrier protein] + proton + Nicotinamide adenine dinucleotide phosphate - reduced ⇌ (R)-3-Hydroxyoctanoyl-[acyl-carrier protein] + Nicotinamide adenine dinucleotide phosphate  (cytosol)
   Genes: ECF11_RS04885
   MetaNetX MNXR68191

85. 3-hydroxyacyl-[acyl-carrier-protein] dehydratase (n-C8:0), EC 4.2.1.59
   (R)-3-Hydroxyoctanoyl-[acyl-carrier protein] → Water + trans-Oct-2-enoyl-[acyl-carrier protein]  (cytosol)
   MetaNetX MNXR68178

86. enoyl-[acyl-carrier-protein] reductase (NADH) (n-C8:0), EC 1.3.1.9
   proton + Nicotinamide adenine dinucleotide - reduced + trans-Oct-2-enoyl-[acyl-carrier protein] → Nicotinamide adenine dinucleotide + Octanoyl-ACP (n-C8:0ACP)  (cytosol)
   Genes: ECF11_RS05870
   MetaNetX MNXR68782

87. 6-methyl-heptanoyl-ACPmalonyl-[acyl-carrier-protein] C-acyltransferase (decarboxylating), EC 2.3.1.41
   6-methyl-heptanoyl-ACP + proton + Malonyl-[acyl-carrier protein] → 8-methyl-3-oxo-nonanoyl-ACP + acyl carrier protein + Carbon dioxide  (cytosol)
   Genes: ECF11_RS25255 and unknown gene
   MetaNetX MNXR47570

88. 8-methyl-3-oxo-nonanoyl-ACPNADP+ oxidoreductase, EC 1.1.1.100
   8-methyl-3-oxo-nonanoyl-ACP + proton + Nicotinamide adenine dinucleotide phosphate - reduced ⇌ 8-methyl-3-hydroxy-nonanoyl-ACP + Nicotinamide adenine dinucleotide phosphate  (cytosol)
   Genes: ECF11_RS04885
   MetaNetX MNXR27692

89. 8-methyl-nonanoyl-ACPmalonyl-[acyl-carrier-protein] C-acyltransferase (decarboxylating), EC 2.3.1.41
   8-methyl-nonanoyl-ACP + proton + Malonyl-[acyl-carrier protein] → 10-methyl-3-oxo-undecanoyl-ACP + acyl carrier protein + Carbon dioxide  (cytosol)
   Genes: unknown gene and ECF11_RS25255
   MetaNetX MNXR47571

90. 10-methyl-3-oxo-undecanoyl-ACPNADP+ oxidoreductase, EC 1.1.1.100
   10-methyl-3-oxo-undecanoyl-ACP + proton + Nicotinamide adenine dinucleotide phosphate - reduced ⇌ 10-methyl-3-hydroxy-undecanoyl-ACP + Nicotinamide adenine dinucleotide phosphate  (cytosol)
   Genes: ECF11_RS04885
   MetaNetX MNXR27696

91. beta-ketoacyl-ACP synthase, EC 2.3.1.41
   Acetyl-ACP + proton + Malonyl-[acyl-carrier protein] → acyl carrier protein + Acetoacetyl-ACP + Carbon dioxide  (cytosol)
   Genes: (unknown gene and ECF11_RS25255) or ECF11_RS01985
   MetaNetX MNXR83172

92. 3-oxoacyl-[acyl-carrier-protein] reductase (n-C4:0), EC 1.1.1.100
   Acetoacetyl-ACP + proton + Nicotinamide adenine dinucleotide phosphate - reduced ⇌ (3R)-3-Hydroxyacyl-[acyl-carrier protein] + Nicotinamide adenine dinucleotide phosphate  (cytosol)
   Genes: ECF11_RS04885
   MetaNetX MNXR74285

93. 3-hydroxyacyl-[acyl-carrier-protein] dehydratase (n-C4:0), EC 4.2.1.59
   (3R)-3-Hydroxyacyl-[acyl-carrier protein] → But-2-enoyl-[acyl-carrier protein] + Water  (cytosol)
   MetaNetX MNXR71008

94. enoyl-[acyl-carrier-protein] reductase (NADH) (n-C4:0), EC 1.3.1.9
   But-2-enoyl-[acyl-carrier protein] + proton + Nicotinamide adenine dinucleotide - reduced → Butyryl-ACP (n-C4:0ACP) + Nicotinamide adenine dinucleotide  (cytosol)
   Genes: ECF11_RS05870

95. 12-methyl-trans-tridec-2-enoyl-ACPNAD+ oxidoreductase (A-specific), EC 1.3.1.9
   12-methyl-trans-tridec-2-enoyl-ACP + proton + Nicotinamide adenine dinucleotide - reduced → 12-methyl-tridecanoyl-ACP + Nicotinamide adenine dinucleotide  (cytosol)
   Genes: ECF11_RS05870
   MetaNetX MNXR27723

96. 14-methyl-trans-pentadec-2-enoyl-ACPNAD+ oxidoreductase (A-specific), EC 1.3.1.9
   14-methyl-trans-pentadec-2-enoyl-ACP + proton + Nicotinamide adenine dinucleotide - reduced → 14-methyl-pentadecanoyl-ACP + Nicotinamide adenine dinucleotide  (cytosol)
   Genes: ECF11_RS05870
   MetaNetX MNXR27724

97. 4-methyl-trans-pent-2-enoyl-ACPNAD+ oxidoreductase (A-specific), EC 1.3.1.9
   4-methyl-trans-pent-2-enoyl-ACP + proton + Nicotinamide adenine dinucleotide - reduced → 4-methyl-pentanoyl-ACP + Nicotinamide adenine dinucleotide  (cytosol)
   Genes: ECF11_RS05870
   MetaNetX MNXR27719

98. 6-methyl-trans-hept-2-enoyl-ACPNAD+ oxidoreductase (A-specific), EC 1.3.1.9
   6-methyl-trans-hept-2-enoyl-ACP + proton + Nicotinamide adenine dinucleotide - reduced → 6-methyl-heptanoyl-ACP + Nicotinamide adenine dinucleotide  (cytosol)
   Genes: ECF11_RS05870
   MetaNetX MNXR27720

99. 8-methyl-trans-non-2-enoyl-ACPNAD+ oxidoreductase (A-specific), EC 1.3.1.9
   8-methyl-trans-non-2-enoyl-ACP + proton + Nicotinamide adenine dinucleotide - reduced → 8-methyl-nonanoyl-ACP + Nicotinamide adenine dinucleotide  (cytosol)
   Genes: ECF11_RS05870
   MetaNetX MNXR27721

100. 3-hydroxyacyl-CoA dehydratase (3-hydroxyisobutyryl-CoA), EC 4.2.1.17
   2-Methylprop-2-enoyl-CoA + Water → (S)-3-Hydroxyisobutyryl-CoA  (cytosol)
   Genes: ECF11_RS20435 or ECF11_RS21245
   MetaNetX MNXR32870

101. 3-hydroxyacyl-CoA ((R)-3-hydroxybutanoyl-CoA), EC 4.2.1.55
   (R)-3-hydroxybutanoyl-CoA(4-) ⇌ crotonoyl-CoA(4-) + Water  (cytosol)
   Genes: ECF11_RS04895
   MetaNetX MNXR154

102. 3-hydroxyacyl-CoA dehydratase (3-hydroxybutanoyl-CoA), EC 4.2.1.17
   (S)-3-hydroxybutanoyl-CoA(4-) ⇌ crotonoyl-CoA(4-) + Water  (cytosol)
   Genes: ECF11_RS20435 or ECF11_RS21245
   MetaNetX MNXR1863

103. 2-Methylprop-2-enoyl-CoA (2-Methylbut-2-enoyl-CoA), EC 4.2.1.17
   2-methylcrotonoyl-CoA(4-) + Water ⇌ (2S,3S)-3-hydroxy-2-methylbutanoyl-CoA(4-)  (cytosol)
   Genes: ECF11_RS20435 or ECF11_RS21245
   MetaNetX MNXR1873

104. 3-hydroxyacyl-CoA dehydrogenase (2-Methylacetoacetyl-CoA), EC 1.1.1.35
   (2S,3S)-3-hydroxy-2-methylbutanoyl-CoA(4-) + Nicotinamide adenine dinucleotide ⇌ 2-methylacetoacetyl-CoA(4-) + proton + Nicotinamide adenine dinucleotide - reduced  (cytosol)
   Genes: ((ECF11_RS21245 or ECF11_RS20435) and unknown gene) or (ECF11_RS20435 or ECF11_RS21245)
   MetaNetX MNXR2909

105. Fatty-Acid- Coenzyme A Ligase (Tetradecanoate), EC 6.2.1.3
   ATP + Coenzyme A + tetradecanoate (n-C14:0) → AMP + Diphosphate + Tetradecanoyl-CoA (n-C14:0CoA)  (cytosol)
   Genes: WP_001295492.1 or ECF11_RS09180

106. C160 Fatty Acid Activation, EC 6.2.1.3
   ATP + Coenzyme A + Hexadecanoate (n-C16:0) → AMP + Palmitoyl-CoA (n-C16:0CoA) + Diphosphate  (cytosol)
   Genes: WP_001295492.1 or ECF11_RS09180

107. Fatty-Acid- Coenzyme A Ligase (Hexadecenoate)
   ATP + Coenzyme A + Hexadecenoate (n-C16:1) ⇌ AMP + Hexadecenoyl-CoA (n-C16:1CoA) + Diphosphate  (cytosol)
   Genes: WP_001295492.1 or ECF11_RS09180
   MetaNetX MNXR99156

108. C180 Fatty Acid Activation, EC 6.2.1.3
   ATP + Coenzyme A + octadecanoate (n-C18:0) → AMP + Diphosphate + Stearoyl-CoA (n-C18:0CoA)  (cytosol)
   Genes: WP_001295492.1 or ECF11_RS09180

109. C181 Fatty Acid Activation, EC 6.2.1.3
   ATP + Coenzyme A + octadecenoate (n-C18:1) → AMP + Octadecenoyl-CoA (n-C18:1CoA) + Diphosphate  (cytosol)
   Genes: WP_001295492.1 or ECF11_RS09180

110. fatty-acid--CoA ligase (ANTEISO15), EC 6.2.1.3
   ATP + Coenzyme A + Fatty acid (Anteiso-C15:0) ⇌ fa4coa,Anteiso-C15:0 CoA Anteisopentadecanoyl-CoA + AMP + Diphosphate  (cytosol)
   Genes: ECF11_RS09180 or WP_001295492.1
   MetaNetX MNXR27602

111. fatty-acid--CoA ligase (ANTEISO17), EC 6.2.1.3
   ATP + Coenzyme A + Fatty acid (Anteiso-C17:0) ⇌ fa12coa,Anteiso-C17:0 CoA Anteisoheptadecanoyl-CoA + AMP + Diphosphate  (cytosol)
   Genes: WP_001295492.1 or ECF11_RS09180
   MetaNetX MNXR27605

112. fatty-acid--CoA ligase (ISO14), EC 6.2.1.3
   ATP + Coenzyme A + Fatty acid (Iso-C14:0) ⇌ AMP + fa1coa,Iso-C14:0 CoA Isotetradecanoyl-CoA + Diphosphate  (cytosol)
   Genes: ECF11_RS09180 or WP_001295492.1
   MetaNetX MNXR27601

113. fatty-acid--CoA ligase (ISO15), EC 6.2.1.3
   ATP + Coenzyme A + Fatty acid (Iso-C15:0) ⇌ AMP + fa3coa,Iso-C15:0 CoA Isopentadecanoyl-CoA + Diphosphate  (cytosol)
   Genes: ECF11_RS09180 or WP_001295492.1
   MetaNetX MNXR27603

114. fatty-acid--CoA ligase (ISO16), EC 6.2.1.3
   ATP + Coenzyme A + Fatty acid (iso-C16:0) ⇌ AMP + fa6coa,Iso-C16:0 CoA Isohexadecanoyl-CoA + Diphosphate  (cytosol)
   Genes: WP_001295492.1 or ECF11_RS09180
   MetaNetX MNXR27604

115. fatty-acid--CoA ligase (ISO17), EC 6.2.1.3
   ATP + Coenzyme A + Fatty acid (Iso-C17:0) ⇌ AMP + fa11coa, Iso-C17:0 CoA Isoheptadecanoyl-CoA + Diphosphate  (cytosol)
   Genes: ECF11_RS09180 or WP_001295492.1
   MetaNetX MNXR27606

116. 3-hydroxyacyl-CoA dehydrogenase (acetoacetyl-CoA), EC 1.1.1.35
   Acetoacetyl-CoA + proton + Nicotinamide adenine dinucleotide - reduced ⇌ (S)-3-hydroxybutanoyl-CoA(4-) + Nicotinamide adenine dinucleotide  (cytosol)
   Genes: ((ECF11_RS20435 or ECF11_RS21245) and unknown gene) or (ECF11_RS20435 or ECF11_RS21245)
   MetaNetX MNXR2899

117. 3-hydroxyacyl-CoA dehydrogenase (3-oxohexanoyl-CoA), EC 1.1.1.35
   3-Oxohexanoyl-CoA + proton + Nicotinamide adenine dinucleotide - reduced ⇌ (S)-3-Hydroxyhexanoyl-CoA + Nicotinamide adenine dinucleotide  (cytosol)
   Genes: ((ECF11_RS20435 or ECF11_RS21245) and unknown gene) or (ECF11_RS21245 or ECF11_RS20435)
   MetaNetX MNXR2901

118. 3-hydroxyacyl-CoA dehydrogenase (3-oxooctanoyl-CoA), EC 1.1.1.35
   3-Oxooctanoyl-CoA + proton + Nicotinamide adenine dinucleotide - reduced ⇌ (S)-3-Hydroxyoctanoyl-CoA + Nicotinamide adenine dinucleotide  (cytosol)
   Genes: (unknown gene and (ECF11_RS21245 or ECF11_RS20435)) or (ECF11_RS20435 or ECF11_RS21245)
   MetaNetX MNXR2902

119. 3-hydroxyacyl-CoA dehydratase (3-hydroxyoctanoyl-CoA), EC 4.2.1.17
   (S)-3-Hydroxyoctanoyl-CoA ⇌ Water + trans-Oct-2-enoyl-CoA  (cytosol)
   Genes: ECF11_RS21245 or ECF11_RS20435
   MetaNetX MNXR1867

120. 3-hydroxyacyl-CoA dehydrogenase (3-oxodecanoyl-CoA), EC 1.1.1.35
   3-Oxodecanoyl-CoA + proton + Nicotinamide adenine dinucleotide - reduced ⇌ (S)-3-Hydroxydecanoyl-CoA + Nicotinamide adenine dinucleotide  (cytosol)
   Genes: (unknown gene and (ECF11_RS21245 or ECF11_RS20435)) or (ECF11_RS20435 or ECF11_RS21245)
   MetaNetX MNXR2903

121. 3-hydroxyacyl-CoA dehydratase (3-hydroxydecanoyl-CoA), EC 4.2.1.17
   (S)-3-Hydroxydecanoyl-CoA ⇌ trans-Dec-2-enoyl-CoA + Water  (cytosol)
   Genes: ECF11_RS20435 or ECF11_RS21245
   MetaNetX MNXR1868

122. 3-hydroxyacyl-CoA dehydrogenase (3-oxododecanoyl-CoA), EC 1.1.1.35
   3-Oxododecanoyl-CoA + proton + Nicotinamide adenine dinucleotide - reduced ⇌ (S)-3-Hydroxydodecanoyl-CoA + Nicotinamide adenine dinucleotide  (cytosol)
   Genes: ((ECF11_RS20435 or ECF11_RS21245) and unknown gene) or (ECF11_RS20435 or ECF11_RS21245)
   MetaNetX MNXR2904

123. 3-hydroxyacyl-CoA dehydratase (3-hydroxydodecanoyl-CoA), EC 4.2.1.17
   (S)-3-Hydroxydodecanoyl-CoA ⇌ trans-Dodec-2-enoyl-CoA + Water  (cytosol)
   Genes: ECF11_RS20435 or ECF11_RS21245
   MetaNetX MNXR1869

124. 3-hydroxyacyl-CoA dehydrogenase (3-oxotetradecanoyl-CoA), EC 1.1.1.35
   3-Oxotetradecanoyl-CoA + proton + Nicotinamide adenine dinucleotide - reduced ⇌ (S)-3-Hydroxytetradecanoyl-CoA + Nicotinamide adenine dinucleotide  (cytosol)
   Genes: ((ECF11_RS20435 or ECF11_RS21245) and unknown gene) or (ECF11_RS21245 or ECF11_RS20435)
   MetaNetX MNXR2905

125. 3-hydroxyacyl-CoA dehydratase (3-hydroxytetradecanoyl-CoA), EC 4.2.1.17
   (S)-3-Hydroxytetradecanoyl-CoA ⇌ Water + trans-Tetradec-2-enoyl-CoA  (cytosol)
   Genes: ECF11_RS20435 or ECF11_RS21245
   MetaNetX MNXR1870

126. 3-hydroxyacyl-CoA dehydrogenase (3-oxohexadecanoyl-CoA), EC 1.1.1.35
   3-oxopalmitoyl-CoA(4-) + proton + Nicotinamide adenine dinucleotide - reduced ⇌ (S)-3-Hydroxyhexadecanoyl-CoA + Nicotinamide adenine dinucleotide  (cytosol)
   Genes: (unknown gene and (ECF11_RS20435 or ECF11_RS21245)) or (ECF11_RS21245 or ECF11_RS20435)
   MetaNetX MNXR2906

127. 3-hydroxyacyl-CoA dehydratase (3-hydroxyhexadecanoyl-CoA), EC 4.2.1.17
   (S)-3-Hydroxyhexadecanoyl-CoA ⇌ Water + trans-Hexadec-2-enoyl-CoA  (cytosol)
   Genes: ECF11_RS20435 or ECF11_RS21245
   MetaNetX MNXR1871

128. 3-hydroxyadipyl-CoA dehydrogenase (NADH), EC 1.1.1.35
   (3S)-3-Hydroxyadipyl-CoA + Nicotinamide adenine dinucleotide → proton + Nicotinamide adenine dinucleotide - reduced + 3-Oxoadipyl-CoA  (cytosol)
   Genes: ((ECF11_RS21245 or ECF11_RS20435) and unknown gene) or (ECF11_RS21245 or ECF11_RS20435)
   MetaNetX MNXR60328

129. Palmitoyl Coenzyme A Hydrolase
   docosanoylcoa + Water ⇌ Coenzyme A + Behenic acid + proton  (cytosol)
   Genes: ECF11_RS25310 or ECF11_RS01125
   MetaNetX MNXR103463

130. Palmitoyl Coenzyme A Hydrolase, EC 3.1.2.2
   Water + tetracosanoyl-CoA (n-C24:0CoA) ⇌ Coenzyme A + proton + lignocerate  (cytosol)
   Genes: ECF11_RS01125 or ECF11_RS25310

131. RE3237
   Water + nervonyl coenzyme A ⇌ Coenzyme A + proton + nervonate  (cytosol)
   Genes: ECF11_RS01125 or ECF11_RS25310
   MetaNetX MNXR103843

132. RE3238
   11-cis-eicosenoyl-CoA + Water ⇌ Eicosenoic acid + Coenzyme A + proton  (cytosol)
   Genes: ECF11_RS25310 or ECF11_RS01125
   MetaNetX MNXR103844

133. RE3239
   cis-13-docosenoyl-CoA + Water ⇌ Coenzyme A + docosenoic acid (C22:1) + proton  (cytosol)
   Genes: ECF11_RS01125 or ECF11_RS25310
   MetaNetX MNXR103845

Subsystem: Fatty acid synthesis